# Pyrimidine metabolism - Helicobacter pylori G27
KEGG pathway hpg00240
Organism: Helicobacter pylori G27 (Prokaryotes > Bacteria > Campylobacterota > Helicobacter)
The steps and any description are KEGG's general ones. This genome's genes are matched to them by orthology.
Class: Metabolism > Nucleotide metabolism

Pyrimidine deoxyribonucleotide biosynthesis, UDP => dTTP (module M00938, complete in this genome)
1. UDP => dUDP. dUDP + Thioredoxin disulfide + H2O <=> Thioredoxin + UDP (R02018, EC 1.17.4.1). Catalysed by ribonucleoside-diphosphate reductase alpha chain: HPG27_638; ribonucleoside-diphosphate reductase beta chain: HPG27_1032.
2. dUDP <=> dUTP. ATP + dUDP <=> ADP + dUTP (R02331, EC 2.7.4.6). Catalysed by nucleoside-diphosphate kinase: HPG27_182.
3. dUTP => dUMP. dUTP + H2O <=> dUMP + Diphosphate (R02100, EC 3.6.1.23). Catalysed by dUTP diphosphatase: HPG27_819.
4. dUMP => dTMP. 5,10-Methylenetetrahydrofolate + dUMP + NADPH + H+ <=> Tetrahydrofolate + dTMP + NADP+ (R06613, EC 2.1.1.148). Catalysed by thymidylate synthase (FAD): HPG27_1454.
5. dTMP => dTDP. ATP + dTMP <=> ADP + dTDP (R02094, EC 2.7.4.9). Catalysed by dTMP kinase: HPG27_1397.
6. dTDP <=> dTTP. ATP + dTDP <=> ADP + dTTP (R02093, EC 2.7.4.6). Catalysed by nucleoside-diphosphate kinase: HPG27_182.

Pyrimidine ribonucleotide biosynthesis, UMP => UDP/UTP,CDP/CTP (module M00052, complete in this genome)
1. UMP <=> UDP. ATP + UMP <=> ADP + UDP (R00158, EC 2.7.4.22). Catalysed by uridylate kinase: HPG27_734.
2. UDP <=> UTP. ATP + UDP <=> ADP + UTP (R00156, EC 2.7.4.6). Catalysed by nucleoside-diphosphate kinase: HPG27_182.
3. UTP => CTP. ATP + UTP + Ammonia <=> ADP + Orthophosphate + CTP (R00571, EC 6.3.4.2). Catalysed by CTP synthase: HPG27_326. Alternatively: ATP + UTP + L-Glutamine + H2O <=> ADP + Orthophosphate + CTP + L-Glutamate (R00573, EC 6.3.4.2). Catalysed by CTP synthase: HPG27_326.
4. CTP <=> CDP. ATP + CDP <=> ADP + CTP (R00570, EC 2.7.4.6). Catalysed by nucleoside-diphosphate kinase: HPG27_182.

Deoxyribonucleotide biosynthesis, ADP/GDP/CDP/UDP => dATP/dGTP/dCTP/dUTP (module M00053, complete in this genome)
1. ADP => dADP. dADP + Thioredoxin disulfide + H2O <=> Thioredoxin + ADP (R02017, EC 1.17.4.1). Catalysed by ribonucleoside-diphosphate reductase alpha chain: HPG27_638; ribonucleoside-diphosphate reductase beta chain: HPG27_1032.
2. dADP => dATP. ATP + dADP <=> ADP + dATP (R01137, EC 2.7.4.6). Catalysed by nucleoside-diphosphate kinase: HPG27_182.
3. New starting compound: GDP => dGDP. dGDP + Thioredoxin disulfide + H2O <=> GDP + Thioredoxin (R02019, EC 1.17.4.1). Catalysed by ribonucleoside-diphosphate reductase alpha chain: HPG27_638; ribonucleoside-diphosphate reductase beta chain: HPG27_1032.
4. dGDP => dGTP. ATP + dGDP <=> ADP + dGTP (R01857, EC 2.7.4.6). Catalysed by nucleoside-diphosphate kinase: HPG27_182.
5. New starting compound: CDP => dCDP. dCDP + Thioredoxin disulfide + H2O <=> Thioredoxin + CDP (R02024, EC 1.17.4.1). Catalysed by ribonucleoside-diphosphate reductase alpha chain: HPG27_638; ribonucleoside-diphosphate reductase beta chain: HPG27_1032.
6. dCDP <=> dCTP. ATP + dCDP <=> ADP + dCTP (R02326, EC 2.7.4.6). Catalysed by nucleoside-diphosphate kinase: HPG27_182.
7. New starting compound: UDP => dUDP. Reaction R02018 (HPG27_638, HPG27_1032), as in step 1 of module M00938.
8. dUDP <=> dUTP. Reaction R02331 (HPG27_182), as in step 2 of module M00938.

De novo pyrimidine biosynthesis, glutamine (+ PRPP) => UMP (module M00051, partly present)
1. L-Glutamine => Carbamoyl phosphate. 2 ATP + L-Glutamine + HCO3- + H2O <=> 2 ADP + Orthophosphate + L-Glutamate + Carbamoyl phosphate (R00575, EC 6.3.5.5). Catalysed by carbamoyl-phosphate synthase large subunit: HPG27_868; carbamoyl-phosphate synthase small subunit: HPG27_1181.
2. Carbamoyl phosphate => N-Carbamoyl-L-aspartate. Carbamoyl phosphate + L-Aspartate <=> Orthophosphate + N-Carbamoyl-L-aspartate (R01397, EC 2.1.3.2). Catalysed by aspartate carbamoyltransferase catalytic subunit: HPG27_346.
3. N-Carbamoyl-L-aspartate <=> (S)-Dihydroorotate. (S)-Dihydroorotate + H2O <=> N-Carbamoyl-L-aspartate (R01993, EC 3.5.2.3). Catalysed by dihydroorotase: pyrC (HPG27_245), HPG27_540.
4. (S)-Dihydroorotate <=> Orotate. (S)-Dihydroorotate + Quinone <=> Orotate + Hydroquinone (R01868, EC 1.3.5.2). Catalysed by dihydroorotate dehydrogenase: HPG27_417.
5. Orotate + 5-Phospho-alpha-D-ribose 1-diphosphate <=> Orotidine 5'-phosphate. Orotidine 5'-phosphate + Diphosphate <=> Orotate + 5-Phospho-alpha-D-ribose 1-diphosphate (R01870, EC 2.4.2.10). Catalysed by orotate phosphoribosyltransferase: HPG27_1202.
6. Orotidine 5'-phosphate => UMP. Orotidine 5'-phosphate <=> UMP + CO2 (R00965, EC 4.1.1.23). Catalysed by orotidine-5'-phosphate decarboxylase: HPG27_5.

Further reactions
* 3-Oxopropanoate => 3-Hydroxypropanoate. 3-Hydroxypropanoate + NADP+ <=> 3-Oxopropanoate + NADPH + H+ (R09289, EC 1.1.1.-). Catalysed by 3-hydroxy acid dehydrogenase / malonic semialdehyde reductase: HPG27_1038.
* UMP => Uridine. UMP + H2O <=> Uridine + Orthophosphate (R00963, EC 3.1.3.5). Catalysed by 5'/3'-nucleotidase: HPG27_879.
* dUMP => dUDP. ATP + dUMP <=> ADP + dUDP (R02098, EC 2.7.4.9). Catalysed by dTMP kinase: HPG27_1397.
* dUMP => Deoxyuridine. dUMP + H2O <=> Deoxyuridine + Orthophosphate (R02102, EC 3.1.3.5). Catalysed by 5'/3'-nucleotidase: HPG27_879.
* dTMP => Thymidine. dTMP + H2O <=> Thymidine + Orthophosphate (R01569, EC 3.1.3.5). Catalysed by 5'/3'-nucleotidase: HPG27_879.
* dTTP => dTMP. dTTP + H2O <=> dTMP + Diphosphate (R11323, EC 3.6.1.-). Catalysed by nucleoside triphosphate pyrophosphatase: HPG27_1184.
* UTP => UMP. UTP + H2O <=> UMP + Diphosphate (R00662, EC 3.6.1.-). Catalysed by nucleoside triphosphate pyrophosphatase: HPG27_1184.
* CTP => CMP. CTP + H2O <=> CMP + Diphosphate (R00515, EC 3.6.1.-). Catalysed by nucleoside triphosphate pyrophosphatase: HPG27_1184.
* CMP => Cytidine. CMP + H2O <=> Cytidine + Orthophosphate (R00511, EC 3.1.3.5). Catalysed by 5'/3'-nucleotidase: HPG27_879.
* dCMP => Deoxycytidine. dCMP + H2O <=> Deoxycytidine + Orthophosphate (R01664, EC 3.1.3.5). Catalysed by 5'/3'-nucleotidase: HPG27_879.
* 2'-Deoxy-5-hydroxymethylcytidine-5'-diphosphate => 2'-Deoxy-5-hydroxymethylcytidine-5'-triphosphate. 2'-Deoxy-5-hydroxymethylcytidine-5'-diphosphate + ATP <=> 2'-Deoxy-5-hydroxymethylcytidine-5'-triphosphate + ADP (R00139, EC 2.7.4.6). Catalysed by nucleoside-diphosphate kinase: HPG27_182.
* dCTP => dUTP. dCTP + H2O <=> dUTP + Ammonia (R02325, EC 3.5.4.13). Catalysed by dCTP deaminase: HPG27_1025.
* 2',3'-Cyclic UMP => 3'-UMP. 2',3'-Cyclic UMP + H2O <=> 3'-UMP (R03538, EC 3.1.4.16). Catalysed by 2',3'-cyclic-nucleotide 2'-phosphodiesterase / 3'-nucleotidase: cpdB (HPG27_96).
* 3'-UMP => Uridine. 3'-UMP + H2O <=> Uridine + Orthophosphate (R01877, EC 3.1.3.6). Catalysed by 2',3'-cyclic-nucleotide 2'-phosphodiesterase / 3'-nucleotidase: cpdB; 5'/3'-nucleotidase: HPG27_879.
* 2',3'-Cyclic CMP => 3'-CMP. 2',3'-Cyclic CMP + H2O <=> 3'-CMP (R03929, EC 3.1.4.16). Catalysed by 2',3'-cyclic-nucleotide 2'-phosphodiesterase / 3'-nucleotidase: cpdB.
* 3'-CMP => Cytidine. 3'-CMP + H2O <=> Cytidine + Orthophosphate (R02370, EC 3.1.3.6). Catalysed by 2',3'-cyclic-nucleotide 2'-phosphodiesterase / 3'-nucleotidase: cpdB; 5'/3'-nucleotidase: HPG27_879.

Modules complete in this genome
* Pyrimidine ribonucleotide biosynthesis, UMP => UDP/UTP,CDP/CTP (M00052)
* Deoxyribonucleotide biosynthesis, ADP/GDP/CDP/UDP => dATP/dGTP/dCTP/dUTP (M00053)
* Pyrimidine deoxyribonucleotide biosynthesis, UDP => dTTP (M00938)
